Sphingomonas_sp_MAG_01_testmultiplegenomes (TheMEMOLab/SalmonMicrobialGenomeAtlas_SMGA): Reactions with no subsystem (part 3 of 3)
Organism: an organism or community that the file does not name
286 reactions and 261 genes.

220. CDP diacylglycerol synthetase n C18 1, EC 2.7.7.41
   CTP + 1,2-dioctadec-11-enoyl-sn-glycerol 3-phosphate => H+ + Diphosphate + CDP-1,2-dioctadec-11-enoylglycerol  (cytosol)
   Genes: Sphingomonas_sp._MAG_01__testmultiplegenomes.RAST.CDS.3378

221. 4 amino 2 methyl 5 phosphomethylpyrimidine synthetase
   H2O + NAD+ + 5-amino-1-(5-phospho-D-ribosyl)imidazole <=> 4 H+ + NADH + 2 Formate + 4-Amino-2-methyl-5-phosphomethylpyrimidine  (cytosol)
   Genes: Sphingomonas_sp._MAG_01__testmultiplegenomes.RAST.CDS.1828

222. RXN0 382c, EC 2.7.1.-
   ATP + 1-deoxy-D-xylulose => H+ + ADP + 1-deoxy-D-xylulose 5-phosphate  (cytosol)
   Genes: Sphingomonas_sp._MAG_01__testmultiplegenomes.RAST.CDS.2549

223. fatty acid CoA thioesterase tetradecenoate
   H2O + Tetradecenoyl-CoA;(2E)-Tetradecenoyl-CoA => 2 H+ + CoA + Tetradecenoate (n-C14:1)  (cytosol)
   Genes: Sphingomonas_sp._MAG_01__testmultiplegenomes.RAST.CDS.2160

224. enterobactin FeIII binding spontaneous
   Enterochelin + Iron (Fe3+) => Fe-enterobactin  (extracellular space)
   Genes: unknown gene

225. LPS heptose kinase I LPS core synthesis
   ATP + Heptosyl-heptosyl-kdo2-lipidA => 4 H+ + ADP + Phospho-heptosyl-heptosyl-kdo2-lipidA  (cytosol)
   Genes: unknown gene

226. heptosyltransferase III LPS core synthesis
   ADP-L-glycero-D-manno-heptose + Phospho-heptosyl-heptosyl-kdo2-lipidA => ADP + Heptosyl-phospho-heptosyl-heptosyl-kdo2-lipidA  (cytosol)
   Genes: unknown gene

227. LPS heptose kinase II LPS core synthesis
   ATP + Heptosyl-phospho-heptosyl-heptosyl-kdo2-lipidA => H+ + ADP + Phospho-heptosyl-phospho-heptosyl-heptosyl-kdo2-lipidA  (cytosol)
   Genes: unknown gene

228. 3 deoxy D manno octulosonic acid transferase III LPS core biosynthesis
   CMP-3-deoxy-D-manno-octulosonate + Phospho-heptosyl-phospho-heptosyl-heptosyl-kdo2-lipidA => H+ + CMP + Kdo-phospho-heptosyl-phospho-heptosyl-heptosyl-kdo2-lipidA  (cytosol)
   Genes: unknown gene

229. rhamnosyltransferase I LPS core biosynthesis
   4 H+ + DTDP-L-rhamnose + Kdo-phospho-heptosyl-phospho-heptosyl-heptosyl-kdo2-lipidA => DTDP + Inner core oligosaccharide lipid A (E coli)  (cytosol)
   Genes: unknown gene

230. glucosyltransferase I LPS core synthesis
   UDPglucose + Inner core oligosaccharide lipid A (E coli) => 4 H+ + UDP + Glucosyl-inner core oligosaccharide lipid A  (cytosol)
   Genes: unknown gene

231. galactosyltransferase I LPS core synthesis
   UDPglucose + Glucosyl-inner core oligosaccharide lipid A => UDP + Galactosyl-glucosyl-inner core oligosaccharide lipid A  (cytosol)
   Genes: unknown gene

232. glucosyltransferase II LPS core synthesis
   UDPglucose + Galactosyl-glucosyl-inner core oligosaccharide lipid A => UDP + Glucosyl-galactosyl-glucosyl-inner core oligosaccharide lipid A  (cytosol)
   Genes: unknown gene

233. glucosyltransferase III LPS core synthesis
   UDPglucose + Glucosyl-galactosyl-glucosyl-inner core oligosaccharide lipid A => UDP + Glucosyl-glucosyl-galactosyl-glucosyl-inner core oligosaccharide lipid A  (cytosol)
   Genes: unknown gene

234. heptosyltransferase IV LPS core synthesis
   ADP-L-glycero-D-manno-heptose + Glucosyl-glucosyl-galactosyl-glucosyl-inner core oligosaccharide lipid A => ADP + Core oligosaccharide lipid A  (cytosol)
   Genes: unknown gene

235. lactate oxidation, EC 1.1.2.3
   L-Lactate + Ubiquinone-8 => Pyruvate + Ubiquinol-8  (cytosol)
   Genes: Sphingomonas_sp._MAG_01__testmultiplegenomes.RAST.CDS.2518 or Sphingomonas_sp._MAG_01__testmultiplegenomes.RAST.CDS.3663

236. Lysophospholipase L2 2 acylglycerophosphotidate n C14 1, EC 3.1.1.5
   H2O + 2-tetradec-7-enoyl-sn-glycerol 3-phosphate => 2 H+ + Glycerol 3-phosphate + Tetradecenoate (n-C14:1)  (cytosol)
   Genes: Sphingomonas_sp._MAG_01__testmultiplegenomes.RAST.CDS.2579

237. Lysophospholipase L2 2 acylglycerophosphoethanolamine n C14 1, EC 3.1.1.5
   H2O + 2-Acyl-sn-glycero-3-phosphoethanolamine (n-C14:1) => H+ + Sn-Glycero-3-phosphoethanolamine + Tetradecenoate (n-C14:1)  (cytosol)
   Genes: Sphingomonas_sp._MAG_01__testmultiplegenomes.RAST.CDS.2579

238. Lysophospholipase L2 2 acylglycerophosphoglycerol n C14 1, EC 3.1.1.5
   H2O + 2-Acyl-sn-glycero-3-phosphoglycerol (n-C14:1) => H+ + Tetradecenoate (n-C14:1) + Glycerophosphoglycerol  (cytosol)
   Genes: Sphingomonas_sp._MAG_01__testmultiplegenomes.RAST.CDS.2579

239. murein D D carboxypeptidase murein5px4p periplasm, EC 3.4.16.4
   H2O + Two disacharide linked murein units, pentapeptide crosslinked tetrapeptide (A2pm->D-ala) (middle of chain) <=> D-Alanine + Two disacharide linked murein units, tetrapeptide corsslinked tetrapeptide (A2pm->D-ala) (middle of chain)  (cytosol)
   Genes: Sphingomonas_sp._MAG_01__testmultiplegenomes.RAST.CDS.2184 or Sphingomonas_sp._MAG_01__testmultiplegenomes.RAST.CDS.2571

240. murein D D carboxypeptidase murein5p4p periplasm, EC 3.4.16.4
   H2O + Two linked disacharide pentapeptide and tetrapeptide murein units (uncrosslinked, middle of chain) <=> D-Alanine + Two linked disacharide tetrapeptide murein units (uncrosslinked, middle of chain)  (cytosol)
   Genes: Sphingomonas_sp._MAG_01__testmultiplegenomes.RAST.CDS.2184 or Sphingomonas_sp._MAG_01__testmultiplegenomes.RAST.CDS.2571

241. UDP N acetylmuramoyl L alanyl D gamma glutamyl meso 2 6 diaminopimelate D alanine L D carboxypeptidase
   H2O + UDP-N-acetylmuramoyl-L-alanyl-D-gamma-glutamyl-meso-2,6-diaminopimelate-D-alanine <=> D-Alanine + UDP-N-acetylmuramoyl-L-alanyl-D-gamma-glutamyl-meso-2,6-diaminopimelate  (cytosol)
   Genes: Sphingomonas_sp._MAG_01__testmultiplegenomes.RAST.CDS.1080

242. murein D D endopeptidase murein4px4px4p periplasm
   H2O + Three disacharide linked murein units (tetrapeptide crosslinked tetrapeptide (A2pm->D-ala) & tetrapeptide corsslinked tetrapeptide (A2pm->D-ala)) (middle of chain) <=> Three disacharide linked murein units (tetrapeptide crosslinked tetrapeptide (A2pm->D-ala), one uncrosslinked tetrapaptide) (middle of chain)  (cytosol)
   Genes: Sphingomonas_sp._MAG_01__testmultiplegenomes.RAST.CDS.2184 or Sphingomonas_sp._MAG_01__testmultiplegenomes.RAST.CDS.2571

243. RXN0 5107c, EC 3.6.1.-
   H2O + DTTP => 2 H+ + Diphosphate + DTMP  (cytosol)
   Genes: Sphingomonas_sp._MAG_01__testmultiplegenomes.RAST.CDS.127

244. polyphosphate kinase, EC 2.7.4.1
   ATP + Phosphate <=> ADP + Diphosphate  (cytosol)
   Genes: Sphingomonas_sp._MAG_01__testmultiplegenomes.RAST.CDS.3536

245. Sulfate adenyltransferase
   ATP + H2O + GTP + Sulfate => H+ + Phosphate + Diphosphate + GDP + Adenosine 5'-phosphosulfate  (cytosol)
   Genes: Sphingomonas_sp._MAG_01__testmultiplegenomes.RAST.CDS.3052 and (Sphingomonas_sp._MAG_01__testmultiplegenomes.RAST.CDS.1869 or Sphingomonas_sp._MAG_01__testmultiplegenomes.RAST.CDS.3053)

246. AMP sulfite thioredoxin disulfide oxidoreductaseadenosine 5 phosphosulfate forming, EC 1.8.4.10
   Adenosine 5'-phosphosulfate + Reduced thioredoxin => H+ + AMP + Sulfite + Oxidized thioredoxin  (cytosol)
   Genes: Sphingomonas_sp._MAG_01__testmultiplegenomes.RAST.CDS.3484

247. peptide methionine thioredoxin disulfide S oxidoreductase, EC 1.8.4.12
   H2O + Oxidized thioredoxin + peptmet_L <=> Reduced thioredoxin + peptmetox_L  (cytosol)
   Genes: Sphingomonas_sp._MAG_01__testmultiplegenomes.RAST.CDS.1496

248. O3 acetyl L serine thiosulfate 2 amino 2 carboxyethyltransferase reducing L cysteine forming, EC 2.5.1.47, 2.5.1.49
   O-Acetyl-L-serine + Reduced thioredoxin + Thiosulfate => H+ + Acetate + Sulfite + L-Cysteine + Oxidized thioredoxin  (cytosol)
   Genes: Sphingomonas_sp._MAG_01__testmultiplegenomes.RAST.CDS.2565 or Sphingomonas_sp._MAG_01__testmultiplegenomes.RAST.CDS.161

249. Gly Cys aminopeptidase, EC 3.4.11.2
   H2O + glycys <=> Glycine + L-Cysteine  (cytosol)
   Genes: (Sphingomonas_sp._MAG_01__testmultiplegenomes.RAST.CDS.694 or Sphingomonas_sp._MAG_01__testmultiplegenomes.RAST.CDS.2035) or Sphingomonas_sp._MAG_01__testmultiplegenomes.RAST.CDS.1248 or Sphingomonas_sp._MAG_01__testmultiplegenomes.RAST.CDS.3505 or (Sphingomonas_sp._MAG_01__testmultiplegenomes.RAST.CDS.727 or Sphingomonas_sp._MAG_01__testmultiplegenomes.RAST.CDS.1442) or Sphingomonas_sp._MAG_01__testmultiplegenomes.RAST.CDS.1248 or Sphingomonas_sp._MAG_01__testmultiplegenomes.RAST.CDS.2209

250. methionyl aminopeptidase
   H2O + L glycinylglutamate <=> L-Glutamate + Glycine  (cytosol)
   Genes: (Sphingomonas_sp._MAG_01__testmultiplegenomes.RAST.CDS.2035 or Sphingomonas_sp._MAG_01__testmultiplegenomes.RAST.CDS.694) or Sphingomonas_sp._MAG_01__testmultiplegenomes.RAST.CDS.1248 or Sphingomonas_sp._MAG_01__testmultiplegenomes.RAST.CDS.3505 or (Sphingomonas_sp._MAG_01__testmultiplegenomes.RAST.CDS.727 or Sphingomonas_sp._MAG_01__testmultiplegenomes.RAST.CDS.1442) or Sphingomonas_sp._MAG_01__testmultiplegenomes.RAST.CDS.1248 or Sphingomonas_sp._MAG_01__testmultiplegenomes.RAST.CDS.2209

251. 10 Formyltetrahydrofolate L glutamate ligase ADP forming, EC 6.3.2.12, 6.3.2.17
   ATP + L-Glutamate + 10-Formyltetrahydrofolate => H+ + ADP + Phosphate + 10-Formyltetrahydrofolyl L-glutamate  (cytosol)
   Genes: Sphingomonas_sp._MAG_01__testmultiplegenomes.RAST.CDS.1187 and Sphingomonas_sp._MAG_01__testmultiplegenomes.RAST.CDS.1187

252. gamma glutamyltranspeptidase family protein, EC 2.3.2.2
   H+ + L-Glutamate + L-3-Cyanoalanine => H2O + CO2 + Gamma-Glutamyl-3-aminopropiononitrile  (cytosol)
   Genes: Sphingomonas_sp._MAG_01__testmultiplegenomes.RAST.CDS.2830 or Sphingomonas_sp._MAG_01__testmultiplegenomes.RAST.CDS.3752

253. methionyl aminopeptidase
   H2O + alaglu <=> L-Glutamate + L-Alanine  (cytosol)
   Genes: (Sphingomonas_sp._MAG_01__testmultiplegenomes.RAST.CDS.2035 or Sphingomonas_sp._MAG_01__testmultiplegenomes.RAST.CDS.694) or Sphingomonas_sp._MAG_01__testmultiplegenomes.RAST.CDS.1248 or Sphingomonas_sp._MAG_01__testmultiplegenomes.RAST.CDS.3505 or (Sphingomonas_sp._MAG_01__testmultiplegenomes.RAST.CDS.1442 or Sphingomonas_sp._MAG_01__testmultiplegenomes.RAST.CDS.727) or Sphingomonas_sp._MAG_01__testmultiplegenomes.RAST.CDS.1248 or Sphingomonas_sp._MAG_01__testmultiplegenomes.RAST.CDS.2209

254. RXN0 6975c, EC 3.4.13.18
   H2O + alaasp <=> L-Aspartate + L-Alanine  (cytosol)
   Genes: (Sphingomonas_sp._MAG_01__testmultiplegenomes.RAST.CDS.694 or Sphingomonas_sp._MAG_01__testmultiplegenomes.RAST.CDS.2035) or Sphingomonas_sp._MAG_01__testmultiplegenomes.RAST.CDS.1248 or Sphingomonas_sp._MAG_01__testmultiplegenomes.RAST.CDS.3505 or (Sphingomonas_sp._MAG_01__testmultiplegenomes.RAST.CDS.1442 or Sphingomonas_sp._MAG_01__testmultiplegenomes.RAST.CDS.727) or Sphingomonas_sp._MAG_01__testmultiplegenomes.RAST.CDS.1248 or Sphingomonas_sp._MAG_01__testmultiplegenomes.RAST.CDS.2209

255. methionyl aminopeptidase
   H2O + H+ + metala <=> L-Methionine + L-Alanine  (cytosol)
   Genes: (Sphingomonas_sp._MAG_01__testmultiplegenomes.RAST.CDS.694 or Sphingomonas_sp._MAG_01__testmultiplegenomes.RAST.CDS.2035) or Sphingomonas_sp._MAG_01__testmultiplegenomes.RAST.CDS.1248 or Sphingomonas_sp._MAG_01__testmultiplegenomes.RAST.CDS.3505 or (Sphingomonas_sp._MAG_01__testmultiplegenomes.RAST.CDS.727 or Sphingomonas_sp._MAG_01__testmultiplegenomes.RAST.CDS.1442) or Sphingomonas_sp._MAG_01__testmultiplegenomes.RAST.CDS.1248 or Sphingomonas_sp._MAG_01__testmultiplegenomes.RAST.CDS.2209

256. RXN0 6976c, EC 3.4.13.18
   H2O + alagln <=> L-Glutamine + L-Alanine  (cytosol)
   Genes: (Sphingomonas_sp._MAG_01__testmultiplegenomes.RAST.CDS.694 or Sphingomonas_sp._MAG_01__testmultiplegenomes.RAST.CDS.2035) or Sphingomonas_sp._MAG_01__testmultiplegenomes.RAST.CDS.1248 or Sphingomonas_sp._MAG_01__testmultiplegenomes.RAST.CDS.3505 or (Sphingomonas_sp._MAG_01__testmultiplegenomes.RAST.CDS.1442 or Sphingomonas_sp._MAG_01__testmultiplegenomes.RAST.CDS.727) or Sphingomonas_sp._MAG_01__testmultiplegenomes.RAST.CDS.1248 or Sphingomonas_sp._MAG_01__testmultiplegenomes.RAST.CDS.2209

257. RXN0 6977c, EC 3.4.13.18
   H2O + L-alanylglycine <=> L-Alanine + Glycine  (cytosol)
   Genes: (Sphingomonas_sp._MAG_01__testmultiplegenomes.RAST.CDS.694 or Sphingomonas_sp._MAG_01__testmultiplegenomes.RAST.CDS.2035) or Sphingomonas_sp._MAG_01__testmultiplegenomes.RAST.CDS.1248 or Sphingomonas_sp._MAG_01__testmultiplegenomes.RAST.CDS.3505 or (Sphingomonas_sp._MAG_01__testmultiplegenomes.RAST.CDS.727 or Sphingomonas_sp._MAG_01__testmultiplegenomes.RAST.CDS.1442) or Sphingomonas_sp._MAG_01__testmultiplegenomes.RAST.CDS.1248 or Sphingomonas_sp._MAG_01__testmultiplegenomes.RAST.CDS.2209

258. RXN0 6978c, EC 3.4.13.18
   H2O + L alaninylhistidine <=> L-Alanine + L-Histidine  (cytosol)
   Genes: (Sphingomonas_sp._MAG_01__testmultiplegenomes.RAST.CDS.694 or Sphingomonas_sp._MAG_01__testmultiplegenomes.RAST.CDS.2035) or Sphingomonas_sp._MAG_01__testmultiplegenomes.RAST.CDS.1248 or Sphingomonas_sp._MAG_01__testmultiplegenomes.RAST.CDS.3505 or (Sphingomonas_sp._MAG_01__testmultiplegenomes.RAST.CDS.727 or Sphingomonas_sp._MAG_01__testmultiplegenomes.RAST.CDS.1442) or Sphingomonas_sp._MAG_01__testmultiplegenomes.RAST.CDS.1248 or Sphingomonas_sp._MAG_01__testmultiplegenomes.RAST.CDS.2209

259. methionyl aminopeptidase
   H2O + L alaninylthreonine <=> L-Alanine + L-Threonine  (cytosol)
   Genes: (Sphingomonas_sp._MAG_01__testmultiplegenomes.RAST.CDS.694 or Sphingomonas_sp._MAG_01__testmultiplegenomes.RAST.CDS.2035) or Sphingomonas_sp._MAG_01__testmultiplegenomes.RAST.CDS.1248 or Sphingomonas_sp._MAG_01__testmultiplegenomes.RAST.CDS.3505 or (Sphingomonas_sp._MAG_01__testmultiplegenomes.RAST.CDS.727 or Sphingomonas_sp._MAG_01__testmultiplegenomes.RAST.CDS.1442) or Sphingomonas_sp._MAG_01__testmultiplegenomes.RAST.CDS.1248 or Sphingomonas_sp._MAG_01__testmultiplegenomes.RAST.CDS.2209

260. RXN0 6974c, EC 3.4.13.18
   H2O + L Glycinylmethionine <=> L-Methionine + Glycine  (cytosol)
   Genes: (Sphingomonas_sp._MAG_01__testmultiplegenomes.RAST.CDS.694 or Sphingomonas_sp._MAG_01__testmultiplegenomes.RAST.CDS.2035) or Sphingomonas_sp._MAG_01__testmultiplegenomes.RAST.CDS.1248 or Sphingomonas_sp._MAG_01__testmultiplegenomes.RAST.CDS.3505 or (Sphingomonas_sp._MAG_01__testmultiplegenomes.RAST.CDS.1442 or Sphingomonas_sp._MAG_01__testmultiplegenomes.RAST.CDS.727) or Sphingomonas_sp._MAG_01__testmultiplegenomes.RAST.CDS.1248 or Sphingomonas_sp._MAG_01__testmultiplegenomes.RAST.CDS.2209

261. RXN0 6987c, EC 3.4.13.18
   H2O + glyasp <=> L-Aspartate + Glycine  (cytosol)
   Genes: (Sphingomonas_sp._MAG_01__testmultiplegenomes.RAST.CDS.2035 or Sphingomonas_sp._MAG_01__testmultiplegenomes.RAST.CDS.694) or Sphingomonas_sp._MAG_01__testmultiplegenomes.RAST.CDS.1248 or Sphingomonas_sp._MAG_01__testmultiplegenomes.RAST.CDS.3505 or (Sphingomonas_sp._MAG_01__testmultiplegenomes.RAST.CDS.727 or Sphingomonas_sp._MAG_01__testmultiplegenomes.RAST.CDS.1442) or Sphingomonas_sp._MAG_01__testmultiplegenomes.RAST.CDS.1248 or Sphingomonas_sp._MAG_01__testmultiplegenomes.RAST.CDS.2209

262. methionyl aminopeptidase
   H2O + glyasn <=> Glycine + L-Asparagine  (cytosol)
   Genes: (Sphingomonas_sp._MAG_01__testmultiplegenomes.RAST.CDS.694 or Sphingomonas_sp._MAG_01__testmultiplegenomes.RAST.CDS.2035) or Sphingomonas_sp._MAG_01__testmultiplegenomes.RAST.CDS.1248 or Sphingomonas_sp._MAG_01__testmultiplegenomes.RAST.CDS.3505 or (Sphingomonas_sp._MAG_01__testmultiplegenomes.RAST.CDS.1442 or Sphingomonas_sp._MAG_01__testmultiplegenomes.RAST.CDS.727) or Sphingomonas_sp._MAG_01__testmultiplegenomes.RAST.CDS.1248 or Sphingomonas_sp._MAG_01__testmultiplegenomes.RAST.CDS.2209

263. RXN0 6983c, EC 3.4.13.18
   H2O + L glycinylglutamine <=> L-Glutamine + Glycine  (cytosol)
   Genes: (Sphingomonas_sp._MAG_01__testmultiplegenomes.RAST.CDS.694 or Sphingomonas_sp._MAG_01__testmultiplegenomes.RAST.CDS.2035) or Sphingomonas_sp._MAG_01__testmultiplegenomes.RAST.CDS.1248 or Sphingomonas_sp._MAG_01__testmultiplegenomes.RAST.CDS.3505 or (Sphingomonas_sp._MAG_01__testmultiplegenomes.RAST.CDS.727 or Sphingomonas_sp._MAG_01__testmultiplegenomes.RAST.CDS.1442) or Sphingomonas_sp._MAG_01__testmultiplegenomes.RAST.CDS.1248 or Sphingomonas_sp._MAG_01__testmultiplegenomes.RAST.CDS.2209

264. Gly Leu aminopeptidase, EC 3.4.11.2
   H2O + Glycylleucine <=> Glycine + L-Leucine  (cytosol)
   Genes: (Sphingomonas_sp._MAG_01__testmultiplegenomes.RAST.CDS.694 or Sphingomonas_sp._MAG_01__testmultiplegenomes.RAST.CDS.2035) or Sphingomonas_sp._MAG_01__testmultiplegenomes.RAST.CDS.1248 or Sphingomonas_sp._MAG_01__testmultiplegenomes.RAST.CDS.3505 or (Sphingomonas_sp._MAG_01__testmultiplegenomes.RAST.CDS.727 or Sphingomonas_sp._MAG_01__testmultiplegenomes.RAST.CDS.1442) or Sphingomonas_sp._MAG_01__testmultiplegenomes.RAST.CDS.1248 or Sphingomonas_sp._MAG_01__testmultiplegenomes.RAST.CDS.2209

265. Gly Phe aminopeptidase, EC 3.4.11.2
   H2O + Glycylphenylalanine <=> Glycine + L-Phenylalanine  (cytosol)
   Genes: (Sphingomonas_sp._MAG_01__testmultiplegenomes.RAST.CDS.694 or Sphingomonas_sp._MAG_01__testmultiplegenomes.RAST.CDS.2035) or Sphingomonas_sp._MAG_01__testmultiplegenomes.RAST.CDS.1248 or Sphingomonas_sp._MAG_01__testmultiplegenomes.RAST.CDS.3505 or (Sphingomonas_sp._MAG_01__testmultiplegenomes.RAST.CDS.727 or Sphingomonas_sp._MAG_01__testmultiplegenomes.RAST.CDS.1442) or Sphingomonas_sp._MAG_01__testmultiplegenomes.RAST.CDS.1248 or Sphingomonas_sp._MAG_01__testmultiplegenomes.RAST.CDS.2209

266. Gly Try aminopeptidase, EC 3.4.11.2
   H2O + glytyr <=> Glycine + L-Tyrosine  (cytosol)
   Genes: (Sphingomonas_sp._MAG_01__testmultiplegenomes.RAST.CDS.2035 or Sphingomonas_sp._MAG_01__testmultiplegenomes.RAST.CDS.694) or Sphingomonas_sp._MAG_01__testmultiplegenomes.RAST.CDS.1248 or Sphingomonas_sp._MAG_01__testmultiplegenomes.RAST.CDS.3505 or (Sphingomonas_sp._MAG_01__testmultiplegenomes.RAST.CDS.727 or Sphingomonas_sp._MAG_01__testmultiplegenomes.RAST.CDS.1442) or Sphingomonas_sp._MAG_01__testmultiplegenomes.RAST.CDS.1248 or Sphingomonas_sp._MAG_01__testmultiplegenomes.RAST.CDS.2209

267. L phenylalanine tetrahydrobiopterin oxygen oxidoreductase4 hydroxylating, EC 1.14.16.1
   O2 + L-Phenylalanine + Tetrahydrobiopterin => L-Tyrosine + Tetrahydrobiopterin-4a-carbinolamine  (cytosol)
   Genes: Sphingomonas_sp._MAG_01__testmultiplegenomes.RAST.CDS.2029

268. 4a hydroxytetrahydrobiopterin hydro lyase, EC 4.2.1.96
   Tetrahydrobiopterin-4a-carbinolamine <=> H2O + 6,7-Dihydrobiopterin  (cytosol)
   Genes: Sphingomonas_sp._MAG_01__testmultiplegenomes.RAST.CDS.2265

269. hydrogen peroxide reductase thioredoxin, EC 1.11.1.-
   Hydrogen peroxide + Reduced thioredoxin => 2 H2O + Oxidized thioredoxin  (cytosol)
   Genes: Sphingomonas_sp._MAG_01__testmultiplegenomes.RAST.CDS.346

270. Guanylate kinase
   H+ + GMP + DATP => GDP + DADP  (cytosol)
   Genes: unknown gene

271. 6 phospho beta glucosidase
   H2O + salc6p => D-Glucose 6-phosphate + 2 Hydroxymethyl phenol  (cytosol)
   Genes: Sphingomonas_sp._MAG_01__testmultiplegenomes.RAST.CDS.3436

272. NAD kinase dTTP, EC 2.7.1.23
   NAD+ + DTTP => H+ + NADP+ + DTDP  (cytosol)
   Genes: Sphingomonas_sp._MAG_01__testmultiplegenomes.RAST.CDS.892

273. succinate dehyrdogenase
   FADH2 + Ubiquinone-8 => H+ + FAD + Ubiquinol-8  (cytosol)
   Genes: Sphingomonas_sp._MAG_01__testmultiplegenomes.RAST.CDS.2024 or Sphingomonas_sp._MAG_01__testmultiplegenomes.RAST.CDS.2023

274. 4 phosphonooxythreonine NAD oxidoreductase, EC 1.1.1.262
   NAD+ + O-Phospho-4-hydroxy-L-threonine => CO2 + NADH + 3a2opp  (cytosol)
   Genes: Sphingomonas_sp._MAG_01__testmultiplegenomes.RAST.CDS.3667 or Sphingomonas_sp._MAG_01__testmultiplegenomes.RAST.CDS.1445

275. R05611, EC 2.5.1.-
   Isopentenyl diphosphate + All-trans-Heptaprenyl diphosphate => H+ + Diphosphate + All-trans-Octaprenyl diphosphate  (cytosol)
   Genes: unknown gene

276. 2 octaprenyl 6 methoxyphenol hydroxylase
   O2 + 2-Octaprenyl-6-methoxyphenol => H2O + 2-Octaprenyl-6-methoxy-1,4-benzoquinone  (cytosol)
   Genes: Sphingomonas_sp._MAG_01__testmultiplegenomes.RAST.CDS.1520

277. 2 octaprenylphenol hydroxylase
   O2 + 2 2-Octaprenylphenol => 2 2-Octaprenyl-6-hydroxyphenol  (cytosol)
   Genes: unknown gene

278. methionyl aminopeptidase
   H2O + Glycylproline => Glycine + L-Proline  (cytosol)
   Genes: (Sphingomonas_sp._MAG_01__testmultiplegenomes.RAST.CDS.2035 or Sphingomonas_sp._MAG_01__testmultiplegenomes.RAST.CDS.694) or Sphingomonas_sp._MAG_01__testmultiplegenomes.RAST.CDS.1248 or Sphingomonas_sp._MAG_01__testmultiplegenomes.RAST.CDS.3505 or (Sphingomonas_sp._MAG_01__testmultiplegenomes.RAST.CDS.727 or Sphingomonas_sp._MAG_01__testmultiplegenomes.RAST.CDS.1442) or Sphingomonas_sp._MAG_01__testmultiplegenomes.RAST.CDS.1248 or Sphingomonas_sp._MAG_01__testmultiplegenomes.RAST.CDS.2209

279. proline oxidase, EC 1.5.1.2
   L-Proline + Ubiquinone-8 => H+ + 1-Pyrroline-5-carboxylate + Ubiquinol-8  (cytosol)
   Genes: Sphingomonas_sp._MAG_01__testmultiplegenomes.RAST.CDS.2410 or Sphingomonas_sp._MAG_01__testmultiplegenomes.RAST.CDS.1180

280. RXN0 6979c, EC 3.4.13.18
   H2O + L alaninylleucine => L-Alanine + L-Leucine  (cytosol)
   Genes: (Sphingomonas_sp._MAG_01__testmultiplegenomes.RAST.CDS.2035 or Sphingomonas_sp._MAG_01__testmultiplegenomes.RAST.CDS.694) or Sphingomonas_sp._MAG_01__testmultiplegenomes.RAST.CDS.1248 or Sphingomonas_sp._MAG_01__testmultiplegenomes.RAST.CDS.3505 or (Sphingomonas_sp._MAG_01__testmultiplegenomes.RAST.CDS.1442 or Sphingomonas_sp._MAG_01__testmultiplegenomes.RAST.CDS.727) or Sphingomonas_sp._MAG_01__testmultiplegenomes.RAST.CDS.1248 or Sphingomonas_sp._MAG_01__testmultiplegenomes.RAST.CDS.2209

281. Protein biosynthesis
   => proteinsynth  (cytosol)
   Genes: (Sphingomonas_sp._MAG_01__testmultiplegenomes.RAST.CDS.3145 and Sphingomonas_sp._MAG_01__testmultiplegenomes.RAST.CDS.3598 and Sphingomonas_sp._MAG_01__testmultiplegenomes.RAST.CDS.518 and Sphingomonas_sp._MAG_01__testmultiplegenomes.RAST.CDS.804 and Sphingomonas_sp._MAG_01__testmultiplegenomes.RAST.CDS.1652 and (Sphingomonas_sp._MAG_01__testmultiplegenomes.RAST.CDS.1032 or Sphingomonas_sp._MAG_01__testmultiplegenomes.RAST.CDS.3090) and Sphingomonas_sp._MAG_01__testmultiplegenomes.RAST.CDS.3198 and Sphingomonas_sp._MAG_01__testmultiplegenomes.RAST.CDS.2096 and Sphingomonas_sp._MAG_01__testmultiplegenomes.RAST.CDS.803 and (Sphingomonas_sp._MAG_01__testmultiplegenomes.RAST.CDS.375 or Sphingomonas_sp._MAG_01__testmultiplegenomes.RAST.CDS.1034) and Sphingomonas_sp._MAG_01__testmultiplegenomes.RAST.CDS.1766 and Sphingomonas_sp._MAG_01__testmultiplegenomes.RAST.CDS.1033 and Sphingomonas_sp._MAG_01__testmultiplegenomes.RAST.CDS.517 and (Sphingomonas_sp._MAG_01__testmultiplegenomes.RAST.CDS.3681 or Sphingomonas_sp._MAG_01__testmultiplegenomes.RAST.CDS.3688) and Sphingomonas_sp._MAG_01__testmultiplegenomes.RAST.CDS.520 and Sphingomonas_sp._MAG_01__testmultiplegenomes.RAST.CDS.3851 and (Sphingomonas_sp._MAG_01__testmultiplegenomes.RAST.CDS.2245 or Sphingomonas_sp._MAG_01__testmultiplegenomes.RAST.CDS.3985) and Sphingomonas_sp._MAG_01__testmultiplegenomes.RAST.CDS.1989 and Sphingomonas_sp._MAG_01__testmultiplegenomes.RAST.CDS.1089 and Sphingomonas_sp._MAG_01__testmultiplegenomes.RAST.CDS.1730 and Sphingomonas_sp._MAG_01__testmultiplegenomes.RAST.CDS.848 and Sphingomonas_sp._MAG_01__testmultiplegenomes.RAST.CDS.1039 and Sphingomonas_sp._MAG_01__testmultiplegenomes.RAST.CDS.847 and Sphingomonas_sp._MAG_01__testmultiplegenomes.RAST.CDS.2574 and (Sphingomonas_sp._MAG_01__testmultiplegenomes.RAST.CDS.472 or Sphingomonas_sp._MAG_01__testmultiplegenomes.RAST.CDS.2575) and Sphingomonas_sp._MAG_01__testmultiplegenomes.RAST.CDS.1258 and Sphingomonas_sp._MAG_01__testmultiplegenomes.RAST.CDS.1042 and (Sphingomonas_sp._MAG_01__testmultiplegenomes.RAST.CDS.1059 or Sphingomonas_sp._MAG_01__testmultiplegenomes.RAST.CDS.1143) and Sphingomonas_sp._MAG_01__testmultiplegenomes.RAST.CDS.3385 and (Sphingomonas_sp._MAG_01__testmultiplegenomes.RAST.CDS.1036 or Sphingomonas_sp._MAG_01__testmultiplegenomes.RAST.CDS.377) and Sphingomonas_sp._MAG_01__testmultiplegenomes.RAST.CDS.1081 and Sphingomonas_sp._MAG_01__testmultiplegenomes.RAST.CDS.519 and (Sphingomonas_sp._MAG_01__testmultiplegenomes.RAST.CDS.1963 or Sphingomonas_sp._MAG_01__testmultiplegenomes.RAST.CDS.3621) and Sphingomonas_sp._MAG_01__testmultiplegenomes.RAST.CDS.2448 and Sphingomonas_sp._MAG_01__testmultiplegenomes.RAST.CDS.1654 and Sphingomonas_sp._MAG_01__testmultiplegenomes.RAST.CDS.1655 and (Sphingomonas_sp._MAG_01__testmultiplegenomes.RAST.CDS.355 or Sphingomonas_sp._MAG_01__testmultiplegenomes.RAST.CDS.1651) and Sphingomonas_sp._MAG_01__testmultiplegenomes.RAST.CDS.3089 and Sphingomonas_sp._MAG_01__testmultiplegenomes.RAST.CDS.3499 and Sphingomonas_sp._MAG_01__testmultiplegenomes.RAST.CDS.3147 and Sphingomonas_sp._MAG_01__testmultiplegenomes.RAST.CDS.1090 and Sphingomonas_sp._MAG_01__testmultiplegenomes.RAST.CDS.850 and Sphingomonas_sp._MAG_01__testmultiplegenomes.RAST.CDS.2098 and (Sphingomonas_sp._MAG_01__testmultiplegenomes.RAST.CDS.1037 or Sphingomonas_sp._MAG_01__testmultiplegenomes.RAST.CDS.378) and Sphingomonas_sp._MAG_01__testmultiplegenomes.RAST.CDS.481 and Sphingomonas_sp._MAG_01__testmultiplegenomes.RAST.CDS.1043 and Sphingomonas_sp._MAG_01__testmultiplegenomes.RAST.CDS.3088 and (Sphingomonas_sp._MAG_01__testmultiplegenomes.RAST.CDS.376 or Sphingomonas_sp._MAG_01__testmultiplegenomes.RAST.CDS.1035) and (Sphingomonas_sp._MAG_01__testmultiplegenomes.RAST.CDS.1038 or Sphingomonas_sp._MAG_01__testmultiplegenomes.RAST.CDS.379) and (Sphingomonas_sp._MAG_01__testmultiplegenomes.RAST.CDS.3692 or Sphingomonas_sp._MAG_01__testmultiplegenomes.RAST.CDS.3678) and Sphingomonas_sp._MAG_01__testmultiplegenomes.RAST.CDS.3200 and (Sphingomonas_sp._MAG_01__testmultiplegenomes.RAST.CDS.494 or Sphingomonas_sp._MAG_01__testmultiplegenomes.RAST.CDS.372) and Sphingomonas_sp._MAG_01__testmultiplegenomes.RAST.CDS.2569 and Sphingomonas_sp._MAG_01__testmultiplegenomes.RAST.CDS.3144 and Sphingomonas_sp._MAG_01__testmultiplegenomes.RAST.CDS.1041 and Sphingomonas_sp._MAG_01__testmultiplegenomes.RAST.CDS.2097 and Sphingomonas_sp._MAG_01__testmultiplegenomes.RAST.CDS.3875 and Sphingomonas_sp._MAG_01__testmultiplegenomes.RAST.CDS.1040 and Sphingomonas_sp._MAG_01__testmultiplegenomes.RAST.CDS.2778 and Sphingomonas_sp._MAG_01__testmultiplegenomes.RAST.CDS.528 and Sphingomonas_sp._MAG_01__testmultiplegenomes.RAST.CDS.3503 and Sphingomonas_sp._MAG_01__testmultiplegenomes.RAST.CDS.1962 and Sphingomonas_sp._MAG_01__testmultiplegenomes.RAST.CDS.3532 and (Sphingomonas_sp._MAG_01__testmultiplegenomes.RAST.CDS.3992 or Sphingomonas_sp._MAG_01__testmultiplegenomes.RAST.CDS.3836) and Sphingomonas_sp._MAG_01__testmultiplegenomes.RAST.CDS.1572) or Sphingomonas_sp._MAG_01__testmultiplegenomes.RAST.CDS.3491 or Sphingomonas_sp._MAG_01__testmultiplegenomes.RAST.CDS.3850 or Sphingomonas_sp._MAG_01__testmultiplegenomes.RAST.CDS.2163

282. DNA replication
   => dnarep  (cytosol)
   Genes: Sphingomonas_sp._MAG_01__testmultiplegenomes.RAST.CDS.1531 or (Sphingomonas_sp._MAG_01__testmultiplegenomes.RAST.CDS.1313 and Sphingomonas_sp._MAG_01__testmultiplegenomes.RAST.CDS.3939 and Sphingomonas_sp._MAG_01__testmultiplegenomes.RAST.CDS.3000 and (Sphingomonas_sp._MAG_01__testmultiplegenomes.RAST.CDS.249 or Sphingomonas_sp._MAG_01__testmultiplegenomes.RAST.CDS.2116) and (Sphingomonas_sp._MAG_01__testmultiplegenomes.RAST.CDS.3821 or Sphingomonas_sp._MAG_01__testmultiplegenomes.RAST.CDS.4008) and Sphingomonas_sp._MAG_01__testmultiplegenomes.RAST.CDS.2570 and Sphingomonas_sp._MAG_01__testmultiplegenomes.RAST.CDS.303 and Sphingomonas_sp._MAG_01__testmultiplegenomes.RAST.CDS.2243 and Sphingomonas_sp._MAG_01__testmultiplegenomes.RAST.CDS.980 and Sphingomonas_sp._MAG_01__testmultiplegenomes.RAST.CDS.979 and Sphingomonas_sp._MAG_01__testmultiplegenomes.RAST.CDS.812 and Sphingomonas_sp._MAG_01__testmultiplegenomes.RAST.CDS.1056 and Sphingomonas_sp._MAG_01__testmultiplegenomes.RAST.CDS.2733 and (Sphingomonas_sp._MAG_01__testmultiplegenomes.RAST.CDS.3690 or Sphingomonas_sp._MAG_01__testmultiplegenomes.RAST.CDS.3680) and Sphingomonas_sp._MAG_01__testmultiplegenomes.RAST.CDS.3576) or Sphingomonas_sp._MAG_01__testmultiplegenomes.RAST.CDS.728 or Sphingomonas_sp._MAG_01__testmultiplegenomes.RAST.CDS.1981

283. RNA transcription
   => rnatrans  (cytosol)
   Genes: Sphingomonas_sp._MAG_01__testmultiplegenomes.RAST.CDS.849 and Sphingomonas_sp._MAG_01__testmultiplegenomes.RAST.CDS.3772 and Sphingomonas_sp._MAG_01__testmultiplegenomes.RAST.CDS.2821 and (Sphingomonas_sp._MAG_01__testmultiplegenomes.RAST.CDS.3228 or Sphingomonas_sp._MAG_01__testmultiplegenomes.RAST.CDS.2166 or Sphingomonas_sp._MAG_01__testmultiplegenomes.RAST.CDS.3227 or Sphingomonas_sp._MAG_01__testmultiplegenomes.RAST.CDS.2968) and Sphingomonas_sp._MAG_01__testmultiplegenomes.RAST.CDS.1980 and (Sphingomonas_sp._MAG_01__testmultiplegenomes.RAST.CDS.2968 or Sphingomonas_sp._MAG_01__testmultiplegenomes.RAST.CDS.3227 or Sphingomonas_sp._MAG_01__testmultiplegenomes.RAST.CDS.2166 or Sphingomonas_sp._MAG_01__testmultiplegenomes.RAST.CDS.3228) and Sphingomonas_sp._MAG_01__testmultiplegenomes.RAST.CDS.2447

284. RXN 13329c
   Ammonium + Glyoxylate => H2O + imogly  (cytosol)
   Genes: unknown gene

285. biotin carboxyl carrier protein carbon dioxide ligase ADP forming, EC 6.3.4.14
   ATP + Bicarbonate + Holocarboxylase (biotin covalent bound to Lys residue of apoC) => H+ + ADP + Phosphate + Apocarboxylase (Lys residue)  (cytosol)
   Genes: Sphingomonas_sp._MAG_01__testmultiplegenomes.RAST.CDS.3108 and Sphingomonas_sp._MAG_01__testmultiplegenomes.RAST.CDS.3109

286. Acetyl CoA carbon dioxide ligase ADP forming, EC 6.4.1.2
   Acetyl-CoA + Apocarboxylase (Lys residue) => Malonyl CoA + Holocarboxylase (biotin covalent bound to Lys residue of apoC)  (cytosol)
   Genes: Sphingomonas_sp._MAG_01__testmultiplegenomes.RAST.CDS.1188 and Sphingomonas_sp._MAG_01__testmultiplegenomes.RAST.CDS.2387